bin4.mdl (vicru93/Community-scale-metabolic-modelling-in-AD): Glycine, serine and threonine metabolism
Organism: an organism or community that the file does not name
10 reactions and 16 genes.
The model file names no subsystems; reactions are grouped by the subsystem or pathway that their identifiers have in BiGG, VMH, KEGG or MetaCyc, so a group may be only a fragment of its pathway.

1. L-serine ammonia-lyase (rxn00165_c0), EC 4.3.1.17, 4.3.1.19
   L-Serine => NH3 + Pyruvate  (cytosol)
   Genes: bin4.fa_assembly.RAST.CDS.865

2. ATP:L-aspartate 4-phosphotransferase (rxn00337_c0), EC 2.7.2.4
   ATP + L-Aspartate <=> ADP + 4-Phospho-L-aspartate  (cytosol)
   Genes: bin4.fa_assembly.RAST.CDS.904_mRNA and bin4.fa_assembly.RAST.CDS.904

3. L-Aspartate-4-semialdehyde:NADP+ oxidoreductase (phosphorylating) (rxn01643_c0), EC 1.2.1.11
   NADPH + H+ + 4-Phospho-L-aspartate => NADP + Phosphate + L-Aspartate4-semialdehyde  (cytosol)
   Genes: bin4.fa_assembly.RAST.CDS.46_mRNA and bin4.fa_assembly.RAST.CDS.46

4. L-Homoserine:NAD+ oxidoreductase (rxn01301_c0), EC 1.1.1.3
   NAD + L-Homoserine <=> NADH + H+ + L-Aspartate4-semialdehyde  (cytosol)
   Genes: bin4.fa_assembly.RAST.CDS.570_mRNA and bin4.fa_assembly.RAST.CDS.570 and bin4.fa_assembly.RAST.CDS.1006_mRNA and bin4.fa_assembly.RAST.CDS.1006

5. L-Homoserine:NADP+ oxidoreductase (rxn01302_c0), EC 1.1.1.3
   NADP + L-Homoserine <=> NADPH + H+ + L-Aspartate4-semialdehyde  (cytosol)
   Genes: bin4.fa_assembly.RAST.CDS.570_mRNA and bin4.fa_assembly.RAST.CDS.570 and bin4.fa_assembly.RAST.CDS.1006_mRNA and bin4.fa_assembly.RAST.CDS.1006

6. O-phospho-L-homoserine phosphate-lyase (adding water;L-threonine-forming) (rxn01069_c0), EC 4.2.3.1, 4.2.99.2
   H2O + O-Phospho-L-homoserine => Phosphate + L-Threonine  (cytosol)
   Genes: bin4.fa_assembly.RAST.CDS.979 and bin4.fa_assembly.RAST.CDS.979_mRNA

7. L-threonine ammonia-lyase (2-oxobutanoate-forming) (rxn00737_c0), EC 4.3.1.19
   L-Threonine => NH3 + 2-Oxobutyrate  (cytosol)
   Genes: bin4.fa_assembly.RAST.CDS.865

8. 3-Phospho-D-glycerate:NAD+ 2-oxidoreductase (rxn01101_c0), EC 1.1.1.95
   NAD + 3-Phosphoglycerate <=> NADH + H+ + 3-Phosphonooxypyruvate  (cytosol)
   Genes: bin4.fa_assembly.RAST.CDS.676_mRNA and bin4.fa_assembly.RAST.CDS.446 and bin4.fa_assembly.RAST.CDS.676 and bin4.fa_assembly.RAST.CDS.446_mRNA

9. choline dehydrogenase (rxn10770_c0), EC 1.1.1.1
   NAD + Choline <=> NADH + H+ + Betaine aldehyde  (cytosol)
   Genes: bin4.fa_assembly.RAST.CDS.52

10. Succinyl-CoA:glycine C-succinyl-transferase(decarboxylating) (rxn00599_c0), EC 2.3.1.37
   Glycine + H+ + Succinyl-CoA => CoA + CO2 + 5-Aminolevulinate  (cytosol)

Genes: bin4.fa_assembly.RAST.CDS.865, bin4.fa_assembly.RAST.CDS.904_mRNA, bin4.fa_assembly.RAST.CDS.904, bin4.fa_assembly.RAST.CDS.570_mRNA, bin4.fa_assembly.RAST.CDS.570, bin4.fa_assembly.RAST.CDS.1006_mRNA, bin4.fa_assembly.RAST.CDS.1006, bin4.fa_assembly.RAST.CDS.46_mRNA, bin4.fa_assembly.RAST.CDS.46, bin4.fa_assembly.RAST.CDS.979, bin4.fa_assembly.RAST.CDS.979_mRNA, bin4.fa_assembly.RAST.CDS.676_mRNA, bin4.fa_assembly.RAST.CDS.446, bin4.fa_assembly.RAST.CDS.676, bin4.fa_assembly.RAST.CDS.446_mRNA, bin4.fa_assembly.RAST.CDS.52